AGORA2 Bacteroides ovatus SD CMC 3f: Vitamin B12 metabolism
Organism: Bacteroides ovatus SD CMC 3f
9 reactions and 5 genes.

reaction | equation | compartment | EC | gene rule | PMID
Cobinamide adenyltransferase | ATP + Cobinamide + proton <=> Adenosyl cobinamide + triphosphate(5-) | cytosol | 2.5.1.17 | 702443.3.peg.3540 | -
Adenosyl cobinamide kinase | Adenosyl cobinamide + ATP => Adenosyl cobinamide phosphate + ADP + proton | cytosol | 2.7.1.156 | 702443.3.peg.5321 | -
Adenosyl cobinamide phosphate guanyltransferase | Adenosyl cobinamide phosphate + GTP + proton => Adenosine-GDP-cobinamide + Diphosphate | cytosol | 2.7.1.156 | 702443.3.peg.5321 | -
Adenosylcobalamin 5-phosphate synthase | Adenosine-GDP-cobinamide + N1-(alpha-D-ribosyl)-5,6-dimethylbenzimidazole => Adenosylcobalamin + GMP + proton | cytosol | 3.1.3.73 | 702443.3.peg.5319 | -
cob(I)alamin adenosyltransferase | ATP + Cob(I)alamin + proton <=> Adenosylcobalamin + triphosphate(5-) | cytosol | 2.5.1.17 | 702443.3.peg.3540 | -
Adenosyl cobinamide kinase (GTP) | Adenosyl cobinamide + GTP => Adenosyl cobinamide phosphate + GDP + proton | cytosol | 2.7.1.156 | 702443.3.peg.5321 | -
Oxygen Independent coproporphyrinogen-III oxidase | 2 S-Adenosyl-L-methionine + Coproporphyrinogen III => 2 Carbon dioxide + 2 5-Deoxyadenosine + 2 L-methionine + Protoporphyrinogen IX | cytosol | 1.3.99.22 | 702443.3.peg.4522 | -
cob(I)yrinic acid a,c-diamide adenosyltransferase | ATP + Cob(I)yrinate a,c diamide + proton => Adenosyl cobyrinate diamide + triphosphate(5-) | cytosol | 2.5.1.17 | 702443.3.peg.3540 | -
alpha-ribazole 5-phosphate phosphatase | N1-(5-Phospho-alpha-D-ribosyl)-5,6-dimethylbenzimidazole + Water => hydrogenphosphate + N1-(alpha-D-ribosyl)-5,6-dimethylbenzimidazole | cytosol | 3.1.3.- | 702443.3.peg.5318 | -